KBase model GCF_000725405.1: Citric Acid Cycle
Organism: Dermacoccus nishinomiyaensis
3 reactions and 3 genes.
The model file names no subsystems; reactions are grouped by the subsystem or pathway that their identifiers have in BiGG, VMH, KEGG or MetaCyc, so a group may be only a fragment of its pathway.

1. fumarate reductase (rxn08528_c0), EC 1.3.99.1
   Fumarate + 2-Demethylmenaquinol 8 <=> Succinate + 2-Demethylmenaquinone 8  (cytosol)
   Genes: HX89_RS10290 or (HX89_RS10285 and HX89_RS10290)

2. fumarate reductase (rxn08527_c0), EC 1.3.99.1
   Fumarate + Menaquinol 8 <=> Succinate + Menaquinone 8  (cytosol)
   Genes: HX89_RS10290 or (HX89_RS10285 and HX89_RS10290)

3. Malate dehydrogenase (menaquinone 8 as acceptor) (rxn08901_c0), EC 1.1.99.16
   L-Malate + Menaquinone 8 => Oxaloacetate + Menaquinol 8  (cytosol)
   Genes: HX89_RS08770

Genes: HX89_RS10290, HX89_RS10285, HX89_RS08770